Pathway: Pyrimidine metabolism - Arthrobacter sp. MN05-02
KEGG pathway artm00240
Organism: Arthrobacter sp. MN05-02 (Prokaryotes > Bacteria > Actinomycetota > Arthrobacter)
Derived from the reference map by orthology, which does not show that the pathway is active here.
Only part of this genome's gene assignments is listed here.
Class: Metabolism > Nucleotide metabolism

## Pyrimidine deoxyribonucleotide biosynthesis, UDP => dTTP (module M00938, complete in this genome)
(1) UDP => dUDP. dUDP + Thioredoxin disulfide + H2O <=> Thioredoxin + UDP (R02018, EC 1.17.4.1). Catalysed by ribonucleoside-diphosphate reductase alpha chain: nrdE (MN0502_14500); ribonucleoside-diphosphate reductase beta chain: nrdF2 (MN0502_14510).
(2) dUDP <=> dUTP. ATP + dUDP <=> ADP + dUTP (R02331, EC 2.7.4.6). Catalysed by nucleoside-diphosphate kinase: ndk (MN0502_18500).
(3) dUTP => dUMP. dUTP + H2O <=> dUMP + Diphosphate (R02100, EC 3.6.1.23). Catalysed by dUTP diphosphatase: dut (MN0502_14090).
(4) dUMP => dTMP. dUMP + 5,10-Methylenetetrahydrofolate <=> Dihydrofolate + dTMP (R02101, EC 2.1.1.45). Catalysed by thymidylate synthase: thyA (MN0502_25830).
(5) dTMP => dTDP. ATP + dTMP <=> ADP + dTDP (R02094, EC 2.7.4.9). Catalysed by dTMP kinase: MN0502_05200.
(6) dTDP <=> dTTP. ATP + dTDP <=> ADP + dTTP (R02093, EC 2.7.4.6). Catalysed by nucleoside-diphosphate kinase: ndk.

## Pyrimidine ribonucleotide biosynthesis, UMP => UDP/UTP,CDP/CTP (module M00052, complete in this genome)
(1) UMP <=> UDP. ATP + UMP <=> ADP + UDP (R00158, EC 2.7.4.22). Catalysed by uridylate kinase: pyrH (MN0502_11610).
(2) UDP <=> UTP. ATP + UDP <=> ADP + UTP (R00156, EC 2.7.4.6). Catalysed by nucleoside-diphosphate kinase: ndk.
(3) UTP => CTP. ATP + UTP + Ammonia <=> ADP + Orthophosphate + CTP (R00571, EC 6.3.4.2). Catalysed by CTP synthase: pyrG (MN0502_12950). Alternatively: ATP + UTP + L-Glutamine + H2O <=> ADP + Orthophosphate + CTP + L-Glutamate (R00573, EC 6.3.4.2). Catalysed by CTP synthase: pyrG.
(4) CTP <=> CDP. ATP + CDP <=> ADP + CTP (R00570, EC 2.7.4.6). Catalysed by nucleoside-diphosphate kinase: ndk.

## Deoxyribonucleotide biosynthesis, ADP/GDP/CDP/UDP => dATP/dGTP/dCTP/dUTP (module M00053, complete in this genome)
(1) ADP => dADP. dADP + Thioredoxin disulfide + H2O <=> Thioredoxin + ADP (R02017, EC 1.17.4.1). Catalysed by ribonucleoside-diphosphate reductase alpha chain: nrdE; ribonucleoside-diphosphate reductase beta chain: nrdF2.
(2) dADP => dATP. ATP + dADP <=> ADP + dATP (R01137, EC 2.7.4.6). Catalysed by nucleoside-diphosphate kinase: ndk.
(3) New starting compound: GDP => dGDP. dGDP + Thioredoxin disulfide + H2O <=> GDP + Thioredoxin (R02019, EC 1.17.4.1). Catalysed by ribonucleoside-diphosphate reductase alpha chain: nrdE; ribonucleoside-diphosphate reductase beta chain: nrdF2.
(4) dGDP => dGTP. ATP + dGDP <=> ADP + dGTP (R01857, EC 2.7.4.6). Catalysed by nucleoside-diphosphate kinase: ndk.
(5) New starting compound: CDP => dCDP. dCDP + Thioredoxin disulfide + H2O <=> Thioredoxin + CDP (R02024, EC 1.17.4.1). Catalysed by ribonucleoside-diphosphate reductase alpha chain: nrdE; ribonucleoside-diphosphate reductase beta chain: nrdF2.
(6) dCDP <=> dCTP. ATP + dCDP <=> ADP + dCTP (R02326, EC 2.7.4.6). Catalysed by nucleoside-diphosphate kinase: ndk.
(7) New starting compound: UDP => dUDP. Reaction R02018 (nrdE, nrdF2), as in step 1 of module M00938.
(8) dUDP <=> dUTP. Reaction R02331 (ndk), as in step 2 of module M00938.

## De novo pyrimidine biosynthesis, glutamine (+ PRPP) => UMP (module M00051, partly present)
(1) L-Glutamine => Carbamoyl phosphate. 2 ATP + L-Glutamine + HCO3- + H2O <=> 2 ADP + Orthophosphate + L-Glutamate + Carbamoyl phosphate (R00575, EC 6.3.5.5). Catalysed by carbamoyl-phosphate synthase large subunit: carB (MN0502_18060); carbamoyl-phosphate synthase small subunit: carA (MN0502_18070).
(2) Carbamoyl phosphate => N-Carbamoyl-L-aspartate. Carbamoyl phosphate + L-Aspartate <=> Orthophosphate + N-Carbamoyl-L-aspartate (R01397, EC 2.1.3.2). Catalysed by aspartate carbamoyltransferase catalytic subunit: pyrB (MN0502_18100).
(3) N-Carbamoyl-L-aspartate <=> (S)-Dihydroorotate. (S)-Dihydroorotate + H2O <=> N-Carbamoyl-L-aspartate (R01993, EC 3.5.2.3). Catalysed by dihydroorotase: pyrC (MN0502_18090).
(4) (S)-Dihydroorotate <=> Orotate. (S)-Dihydroorotate + Quinone <=> Orotate + Hydroquinone (R01868, EC 1.3.5.2). Catalysed by dihydroorotate dehydrogenase: pyrD (MN0502_17590).
(5) Orotate + 5-Phospho-alpha-D-ribose 1-diphosphate <=> Orotidine 5'-phosphate. Orotidine 5'-phosphate + Diphosphate <=> Orotate + 5-Phospho-alpha-D-ribose 1-diphosphate (R01870, EC 2.4.2.10). Catalysed by orotate phosphoribosyltransferase: pyrE (MN0502_03640).
(6) Orotidine 5'-phosphate => UMP. Orotidine 5'-phosphate <=> UMP + CO2 (R00965, EC 4.1.1.23). Catalysed by orotidine-5'-phosphate decarboxylase: MN0502_18050.

## Further reactions
- Uracil => UMP. UMP + Diphosphate <=> Uracil + 5-Phospho-alpha-D-ribose 1-diphosphate (R00966, EC 2.4.2.9). Catalysed by uracil phosphoribosyltransferase: upp (MN0502_04540); pyrimidine operon attenuation protein / uracil phosphoribosyltransferase: pyrR (MN0502_18110).
- dUMP => dUDP. ATP + dUMP <=> ADP + dUDP (R02098, EC 2.7.4.9). Catalysed by dTMP kinase: MN0502_05200.
- Deoxyuridine => dUMP. ATP + Deoxyuridine <=> ADP + dUMP (R02099, EC 2.7.1.21). Catalysed by thymidine kinase: tdk (MN0502_14050).
- Thymidine => dTMP. ATP + Thymidine <=> ADP + dTMP (R01567, EC 2.7.1.21). Catalysed by thymidine kinase: tdk.
- 2'-Deoxy-5-hydroxymethylcytidine-5'-diphosphate => 2'-Deoxy-5-hydroxymethylcytidine-5'-triphosphate. 2'-Deoxy-5-hydroxymethylcytidine-5'-diphosphate + ATP <=> 2'-Deoxy-5-hydroxymethylcytidine-5'-triphosphate + ADP (R00139, EC 2.7.4.6). Catalysed by nucleoside-diphosphate kinase: ndk.
- dCTP => dUTP. dCTP + H2O <=> dUTP + Ammonia (R02325, EC 3.5.4.13). Catalysed by dCTP deaminase: dcd (MN0502_29310).

## Modules complete in this genome
- Pyrimidine ribonucleotide biosynthesis, UMP => UDP/UTP,CDP/CTP (M00052)
- Deoxyribonucleotide biosynthesis, ADP/GDP/CDP/UDP => dATP/dGTP/dCTP/dUTP (M00053)
- Pyrimidine deoxyribonucleotide biosynthesis, UDP => dTTP (M00938)
